A KEGG organism pathway
Organism: Anaeromyxobacter sp. K (Prokaryotes > Bacteria > Myxococcota > Anaeromyxobacter)
Projected from a reference pathway through KEGG orthologs, so not all of it need apply to this organism.
Only part of this genome's gene assignments is listed here.

## Reactions
  L-Tyrosine <=> 3-(4-Hydroxyphenyl)pyruvate. L-Tyrosine + 2-Oxoglutarate <=> 3-(4-Hydroxyphenyl)pyruvate + L-Glutamate (R00734, EC 2.6.1.1). Catalysed by aspartate aminotransferase: AnaeK_2116; aspartate aminotransferase: AnaeK_1558.

This pathway is Novobiocin biosynthesis - Anaeromyxobacter sp. K.
KEGG pathway ank00401
Class: Metabolism > Biosynthesis of other secondary metabolites
